Glycerophospholipid metabolism in Enterococcus faecalis EnGen0253 (part 2 of 2)
Subsystem of AGORA2 Enterococcus faecalis EnGen0253, a genome-scale metabolic model of Enterococcus faecalis EnGen0253, version 2.01. It holds 175 reactions and 58 genes.

- Glycerol 3-phosphate + H+ + fa1coa,Iso-C14:0 CoA Isotetradecanoyl-CoA → 1-isotetradecanoyl-sn-glycerol 3-phosphate (12-methyl-tridecanoyl, iso-C14) + CoA in the cytosol. isotetradecanoyl-glycerol-3-phosphate O-acyltransferase (EC 2.3.1.15), encoded by WP_002360243.1 or (U9C_RS19025 and U9C_RS12580). MetaNetX MNXR28664.
- 1-isotetradecanoyl-sn-glycerol 3-phosphate (12-methyl-tridecanoyl, iso-C14) + fa1coa,Iso-C14:0 CoA Isotetradecanoyl-CoA → CoA + H+ + 1,2-diisotetradecanoyl-sn-glycerol 3-phosphate (12-methyl-tridecanoyl, iso-C14) in the cytosol. isotetradecanoyl-1-acylglycerol-3-phosphate O-acyltransferase (EC 2.3.1.51), encoded by WP_002356461.1 or U9C_RS16680. MetaNetX MNXR28673.
- CTP + H+ + 1,2-diisotetradecanoyl-sn-glycerol 3-phosphate (12-methyl-tridecanoyl, iso-C14) → CDP-1,2-diisotetradecanoylglycerol (12-methyl-tridecanoyl, iso-C14) + Diphosphate in the cytosol. isotetradecanoyl-phosphatidate cytidylyltransferase (EC 2.7.7.41), encoded by U9C_RS15615 or WP_002359680.1. MetaNetX MNXR80503.
- CDP-1,2-diisotetradecanoylglycerol (12-methyl-tridecanoyl, iso-C14) + Glycerol 3-phosphate → CMP + H+ + Phosphatidylglycerophosphate (12-methyltridecanoyl, iso-C14) in the cytosol. isotetradecanoyl-CDPdiacylglycerolsn-glycerol-3-phosphate 3-phosphatidyltransferase (EC 2.7.8.5), encoded by U9C_RS19205 or WP_002365382.1. MetaNetX MNXR28718.
- H2O + Phosphatidylglycerophosphate (12-methyltridecanoyl, iso-C14) → Phosphatidylglycerol (12-methyltridecanoyl, iso-C14) + phosphate in the cytosol. isotetradecanoyl-Phosphatidylglycerophosphate phosphohydrolase (EC 3.1.3.27), encoded by WP_002355457.1. MetaNetX MNXR28724.
- Glycerol 3-phosphate + H+ + fa3coa,Iso-C15:0 CoA Isopentadecanoyl-CoA → 1-isopentadecanoyl-sn-glycerol 3-phosphate (13-methyl-tetradecanoyl, iso-C15) + CoA in the cytosol. isopentadecanoyl-glycerol-3-phosphate O-acyltransferase (EC 2.3.1.15), encoded by WP_002360243.1 or (U9C_RS19025 and U9C_RS12580). MetaNetX MNXR28665.
- 1-isopentadecanoyl-sn-glycerol 3-phosphate (13-methyl-tetradecanoyl, iso-C15) + fa3coa,Iso-C15:0 CoA Isopentadecanoyl-CoA → CoA + H+ + 1,2-diisopentadecanoyl-sn-glycerol 3-phosphate (13-methyl-tetradecanoyl, iso-C15) in the cytosol. isopentadecanoyl-1-acylglycerol-3-phosphate O-acyltransferase (EC 2.3.1.51), encoded by WP_002356461.1 or U9C_RS16680. MetaNetX MNXR28674.
- CTP + H+ + 1,2-diisopentadecanoyl-sn-glycerol 3-phosphate (13-methyl-tetradecanoyl, iso-C15) → CDP-1,2-diisopentadecanoylglycerol (13-methyl-tetradecanoyl, iso-C15) + Diphosphate in the cytosol. isopentadecanoyl-phosphatidate cytidylyltransferase (EC 2.7.7.41), encoded by WP_002359680.1 or U9C_RS15615. MetaNetX MNXR80504.
- CDP-1,2-diisopentadecanoylglycerol (13-methyl-tetradecanoyl, iso-C15) + Glycerol 3-phosphate → CMP + H+ + Phosphatidylglycerophosphate (13-methyltetradecanoyl, iso-C15) in the cytosol. isopentadecanoyl-CDPdiacylglycerolsn-glycerol-3-phosphate 3-phosphatidyltransferase (EC 2.7.8.5), encoded by WP_002365382.1 or U9C_RS19205. MetaNetX MNXR28719.
- H2O + Phosphatidylglycerophosphate (13-methyltetradecanoyl, iso-C15) → Phosphatidylglycerol (13-methyltetradecanoyl, iso-C15) + phosphate in the cytosol. isopentadecanoyl-Phosphatidylglycerophosphate phosphohydrolase (EC 3.1.3.27), encoded by WP_002355457.1. MetaNetX MNXR28725.
- Glycerol 3-phosphate + H+ + fa6coa,Iso-C16:0 CoA Isohexadecanoyl-CoA → 1-isohexadecanoyl-sn-glycerol 3-phosphate (14-methyl-pentadecanoyl, iso-C16) + CoA in the cytosol. isohexadecanoyl-glycerol-3-phosphate O-acyltransferase (EC 2.3.1.15), encoded by WP_002360243.1 or (U9C_RS12580 and U9C_RS19025). MetaNetX MNXR28667.
- 1-isohexadecanoyl-sn-glycerol 3-phosphate (14-methyl-pentadecanoyl, iso-C16) + fa6coa,Iso-C16:0 CoA Isohexadecanoyl-CoA → CoA + H+ + 1,2-diisohexadecanoyl-sn-glycerol 3-phosphate (14-methyl-pentadecanoyl, iso-C16) in the cytosol. isohexadecanoyl-1-acylglycerol-3-phosphate O-acyltransferase (EC 2.3.1.51), encoded by WP_002356461.1 or U9C_RS16680. MetaNetX MNXR28676.
- CTP + H+ + 1,2-diisohexadecanoyl-sn-glycerol 3-phosphate (14-methyl-pentadecanoyl, iso-C16) → CDP-1,2-diisohexadecanoylglycerol (14-methyl-pentadecanoyl, iso-C16) + Diphosphate in the cytosol. isohexadecanoyl-phosphatidate cytidylyltransferase (EC 2.7.7.41), encoded by WP_002359680.1 or U9C_RS15615. MetaNetX MNXR80506.
- CDP-1,2-diisohexadecanoylglycerol (14-methyl-pentadecanoyl, iso-C16) + Glycerol 3-phosphate → CMP + H+ + Phosphatidylglycerophosphate (14-methylpentadecanoyl, iso-C16) in the cytosol. isohexadecanoyl-CDPdiacylglycerolsn-glycerol-3-phosphate 3-phosphatidyltransferase (EC 2.7.8.5), encoded by U9C_RS19205 or WP_002365382.1. MetaNetX MNXR28721.
- H2O + Phosphatidylglycerophosphate (14-methylpentadecanoyl, iso-C16) → Phosphatidylglycerol (14-methylpentadecanoyl, iso-C16) + phosphate in the cytosol. isohexadecanoyl-Phosphatidylglycerophosphate phosphohydrolase (EC 3.1.3.27), encoded by WP_002355457.1. MetaNetX MNXR28727.
- Glycerol 3-phosphate + fa11coa, Iso-C17:0 CoA Isoheptadecanoyl-CoA → 1-isoheptadecanoyl-sn-glycerol 3-phosphate (15-methyl-hexadecanoyl, iso-C17) + CoA in the cytosol. isoheptadecanoyl-glycerol-3-phosphate O-acyltransferase (EC 2.3.1.15), encoded by WP_002360243.1 or (U9C_RS12580 and U9C_RS19025). MetaNetX MNXR28662.
- 1-isoheptadecanoyl-sn-glycerol 3-phosphate (15-methyl-hexadecanoyl, iso-C17) + fa11coa, Iso-C17:0 CoA Isoheptadecanoyl-CoA → CoA + 1,2-diisoheptadecanoyl-sn-glycerol 3-phosphate (15-methyl-hexadecanoyl, iso-C17) in the cytosol. isoheptadecanoyl-1-acylglycerol-3-phosphate O-acyltransferase (EC 2.3.1.51), encoded by WP_002356461.1 or U9C_RS16680. MetaNetX MNXR28672.
- CTP + H+ + 1,2-diisoheptadecanoyl-sn-glycerol 3-phosphate (15-methyl-hexadecanoyl, iso-C17) → CDP-1,2-diisoheptadecanoylglycerol (15-methyl-hexadecanoyl, iso-C17) + Diphosphate in the cytosol. isoheptadecanoyl-phosphatidate cytidylyltransferase (EC 2.7.7.41), encoded by WP_002359680.1 or U9C_RS15615. MetaNetX MNXR80501.
- CDP-1,2-diisoheptadecanoylglycerol (15-methyl-hexadecanoyl, iso-C17) + Glycerol 3-phosphate → CMP + H+ + Phosphatidylglycerophosphate (15-methyl-hexadecanoyl, iso-C17) in the cytosol. isoheptadecanoyl-CDPdiacylglycerolsn-glycerol-3-phosphate 3-phosphatidyltransferase (EC 2.7.8.5), encoded by U9C_RS19205 or WP_002365382.1. MetaNetX MNXR28716.
- H2O + Phosphatidylglycerophosphate (15-methyl-hexadecanoyl, iso-C17) → Phosphatidylglycerol (15-methyl-hexadecanoyl, iso-C17) + phosphate in the cytosol. isoheptadecanoyl-Phosphatidylglycerophosphate phosphohydrolase (EC 3.1.3.27), encoded by WP_002355457.1. MetaNetX MNXR28722.
- CDP-1,2-diisoheptadecanoylglycerol (15-methyl-hexadecanoyl, iso-C17) + L-serine → CMP + H+ + Phosphatidylserine (15-methyl-hexadecanoyl, iso-C17) in the cytosol. isoheptadecanoyl-CDPdiacylglycerol-serine O-phosphatidyltransferase (EC 2.7.8.8), no gene assigned. MetaNetX MNXR28683.
- H+ + Phosphatidylserine (15-methyl-hexadecanoyl, iso-C17) → CO2 + Phosphatidylethanolamine (15-methyl-hexadecanoyl, iso-C17) in the cytosol. isoheptadecanoyl-phosphatidylserine decarboxylase (EC 4.1.1.65), no gene assigned. MetaNetX MNXR28689.
- H2O + 1,2-diisoheptadecanoyl-sn-glycerol 3-phosphate (15-methyl-hexadecanoyl, iso-C17) → 1,2-Diisoheptadecanoyl-sn-glycerol + phosphate in the cytosol. isoheptadecanoyl-phosphatidic acid phosphatase (EC 3.1.3.4), no gene assigned. MetaNetX MNXR28695.
- 1,2-Diisoheptadecanoyl-sn-glycerol + ATP → ADP + H+ + 1,2-diisoheptadecanoyl-sn-glycerol 3-phosphate (15-methyl-hexadecanoyl, iso-C17) in the cytosol. isoheptadecanoyl-Diacylglycerol kinase (EC 2.7.1.107), encoded by WP_002372260.1 or WP_002355572.1 or U9C_RS15260 or WP_002387466.1 or WP_002356498.1. MetaNetX MNXR28710.
- CTP + Glycerol 3-phosphate + H+ → CDPglycerol + Diphosphate in the cytosol. glycerol-3-phosphate cytidylyltransferase (EC 2.7.7.39), no gene assigned. MetaNetX MNXR99874.
- Glycerol 3-phosphate + NAD+ ⇌ Dihydroxyacetone phosphate + H+ + NADH in the cytosol. Glycerol-3-Phosphate Dehydrogenase (NAD) (EC 1.1.1.94), encoded by U9C_RS13090 or U9C_RS13090. MetaNetX MNXR2438.
- Dihydroxyacetone phosphate + H2O → glycerone + phosphate in the cytosol. Alkaline Phosphatase (EC 3.1.3.1), encoded by U9C_RS18310 or WP_002371704.1 or WP_002360109.1. MetaNetX MNXR662.
- Glycerol 3-phosphate + NADP+ → Dihydroxyacetone phosphate + H+ + NADPH in the cytosol. glycerol-3-phosphate dehydrogenase (NADP) (EC 1.1.1.94), encoded by U9C_RS13090 or U9C_RS13090. Rhea 11099; KEGG R00844; MetaNetX MNXR99877.
- Glycerol 3-phosphate + O2 → Dihydroxyacetone phosphate + Hydrogen peroxide in the cytosol. glycerol 3 phosphate oxidase (EC 1.1.3.21), encoded by U9C_RS13590 or WP_002384386.1. MetaNetX MNXR14674.
- N-Acyl-L-amino acid + H2O ⇌ R total + H+ + L-2-Amino acid in the cytosol. N-Acyl-L-amino-acid amidohydrolase, encoded by WP_002365400.1.
- Acetyl-CoA + H2O + 2,3,4,5-Tetrahydrodipicolinate ⇌ N Acetyl L 2 amino 6 oxopimelate + CoA in the cytosol. apolipoprotein N acyl transferase (EC 2.3.1.-), encoded by 1158540.3.1533.peg. MetaNetX MNXR7835.
- CTP + D-Fructose 6-phosphate ⇌ CDP + D-Fructose 1,6-bisphosphate + H+ in the cytosol. CTP:D-fructose-6-phosphate 1-phosphotransferase, encoded by U9C_RS07575.
- 1,2-Diacyl-sn-glycerol (didodecanoyl, n-C12:0) + ATP → ADP + H+ + 1,2-didodecanoyl-sn-glycerol 3-phosphate in the cytosol. diacylglycerol kinase (n-C12:0) (EC 2.7.1.107), encoded by WP_002355572.1 or U9C_RS15260 or WP_002387466.1 or WP_002372260.1 or WP_002356498.1. MetaNetX MNXR94179.
- 1,2-Diacyl-sn-glycerol (ditetradecanoyl, n-C14:0) + ATP → ADP + H+ + 1,2-ditetradecanoyl-sn-glycerol 3-phosphate in the cytosol. diacylglycerol kinase (n-C14:0) (EC 2.7.1.107), encoded by WP_002372260.1 or WP_002387466.1 or U9C_RS15260 or WP_002355572.1 or WP_002356498.1. MetaNetX MNXR94180.
- 1,2-Diacyl-sn-glycerol (ditetradec-7-enoyl, n-C14:1) + ATP → ADP + H+ + 1,2-ditetradec-7-enoyl-sn-glycerol 3-phosphate in the cytosol. diacylglycerol kinase (n-C14:1) (EC 2.7.1.107), encoded by WP_002372260.1 or WP_002387466.1 or WP_002355572.1 or U9C_RS15260 or WP_002356498.1. MetaNetX MNXR94181.
- 1,2-Diacyl-sn-glycerol (dihexadecanoyl, n-C16:0) + ATP → ADP + H+ + 1,2-dihexadecanoyl-sn-glycerol 3-phosphate in the cytosol. diacylglycerol kinase (n-C16:0) (EC 2.7.1.107), encoded by WP_002356498.1 or U9C_RS15260 or WP_002355572.1 or WP_002387466.1 or WP_002372260.1. MetaNetX MNXR82117.
- 1,2-Diacyl-sn-glycerol (dihexadec-9-enoyl, n-C16:1) + ATP → ADP + H+ + 1,2-dihexadec-9-enoyl-sn-glycerol 3-phosphate in the cytosol. diacylglycerol kinase (n-C16:1) (EC 2.7.1.107), encoded by WP_002387466.1 or WP_002355572.1 or U9C_RS15260 or WP_002372260.1 or WP_002356498.1. MetaNetX MNXR94182.
- 1,2-Diacyl-sn-glycerol (dioctadec-11-enoyl, n-C18:1) + ATP → ADP + H+ + 1,2-dioctadec-11-enoyl-sn-glycerol 3-phosphate in the cytosol. diacylglycerol kinase (n-C18:1) (EC 2.7.1.107), encoded by WP_002356498.1 or WP_002372260.1 or U9C_RS15260 or WP_002355572.1 or WP_002387466.1. MetaNetX MNXR94184.
- (2-Aminoethyl)phosphonate + CTP + H+ → CMP-2-aminoethylphosphonate + Diphosphate in the cytosol. Ethanolamine-Phosphate Cytidylyltransferase (EC 2.7.7.14), encoded by U9C_RS17555.
- sn-Glycero-3-phosphocholine + H2O → Choline + Glycerol 3-phosphate + H+ in the cytosol. Glycerophosphodiester Phosphodiesterase (Glycerophosphocholine) (EC 3.1.4.2, 3.1.4.46), encoded by U9C_RS07750 or WP_010729970.1 or WP_002363211.1 or WP_002388242.1 or U9C_RS13485 or U9C_RS14430. Rhea 16064; KEGG R01030; MetaNetX MNXR100410.
- Choline + NADP+ ⇌ betaine aldehyde + H+ + NADPH in the cytosol. Choline dehydrogenase (NADP), encoded by U9C_RS12550 or U9C_RS08315 or WP_002365378.1 or WP_002363992.1.
- ATP + Choline → ADP + choline phosphate(1-) + H+ in the cytosol. Choline Kinase (EC 2.7.1.32), encoded by WP_002364716.1 or U9C_RS08335. Rhea 12840; KEGG R01021; MetaNetX MNXR96702.
- 1,2-Dianteisopentadecanoyl-sn-glycerol + ATP → ADP + H+ + 1,2-dianteisopentadecanoyl-sn-glycerol 3-phosphate (12-methyl-tetradecanoyl, anteiso-C15) in the cytosol. anteisopentadecanoyl-Diacylglycerol kinase (EC 2.7.1.107), encoded by WP_002356498.1 or WP_002355572.1 or U9C_RS15260 or WP_002387466.1 or WP_002372260.1. MetaNetX MNXR28714.
- 1,2-Diisohexadecanoyl-sn-glycerol + ATP → ADP + H+ + 1,2-diisohexadecanoyl-sn-glycerol 3-phosphate (14-methyl-pentadecanoyl, iso-C16) in the cytosol. isohexadecanoyl-Diacylglycerol kinase (EC 2.7.1.107), encoded by WP_002372260.1 or WP_002387466.1 or WP_002355572.1 or U9C_RS15260 or WP_002356498.1. MetaNetX MNXR28715.
- 1,2-Diisopentadecanoyl-sn-glycerol + ATP → ADP + H+ + 1,2-diisopentadecanoyl-sn-glycerol 3-phosphate (13-methyl-tetradecanoyl, iso-C15) in the cytosol. isopentadecanoyl-Diacylglycerol kinase (EC 2.7.1.107), encoded by WP_002356498.1 or WP_002372260.1 or WP_002387466.1 or U9C_RS15260 or WP_002355572.1. MetaNetX MNXR28713.
- 1,2-Diisotetradecanoyl-sn-glycerol + ATP → ADP + H+ + 1,2-diisotetradecanoyl-sn-glycerol 3-phosphate (12-methyl-tridecanoyl, iso-C14) in the cytosol. isotetradecanoyl-Diacylglycerol kinase (EC 2.7.1.107), encoded by WP_002355572.1 or U9C_RS15260 or WP_002387466.1 or WP_002372260.1 or WP_002356498.1. MetaNetX MNXR28712.
- 2-Acyl-Sn-Glycero-3-Phosphocholine ⇌ lysophosphatidylcholine in the cytosol. Lysolecithin 2,3-acylmutase, encoded by WP_002356936.1 or U9C_RS15325 or U9C_RS14390 or U9C_RS07270.
- 1-Acyl-sn-glycero-3-phosphoethanolamine (n-C12:0) + H2O → laurate + sn-Glycero-3-phosphoethanolamine + H+ in the cytosol. Lysophospholipase L1 (2-acylglycerophosphoethanolamine, n-C12:0) (EC 3.1.1.5), encoded by U9C_RS04580. MetaNetX MNXR94194.
- sn-Glycero-3-phosphoethanolamine + H2O → Ethanolamine + Glycerol 3-phosphate + H+ in the cytosol. Glycerophosphodiester phosphodiesterase (Glycerophosphoethanolamine) (EC 3.1.4.46), encoded by WP_002388242.1 or U9C_RS13485 or U9C_RS14430 or U9C_RS07750 or WP_010729970.1 or WP_002363211.1. MetaNetX MNXR2803.
- 1-Acyl-sn-glycero-3-phosphoethanolamine (n-C14:0) + H2O → sn-Glycero-3-phosphoethanolamine + H+ + tetradecanoate (n-C14:0) in the cytosol. Lysophospholipase L1 (2-acylglycerophosphoethanolamine, n-C14:0) (EC 3.1.1.5), encoded by U9C_RS04580. MetaNetX MNXR3277.
- 1-Acyl-sn-glycero-3-phosphoethanolamine (n-C14:1) + H2O → sn-Glycero-3-phosphoethanolamine + H+ + tetradecenoate (n-C14:1) in the cytosol. Lysophospholipase L1 (2-acylglycerophosphoethanolamine, n-C14:1) (EC 3.1.1.5), encoded by U9C_RS04580. MetaNetX MNXR94195.
- 1-Acyl-sn-glycero-3-phosphoethanolamine (n-C16:0) + H2O → sn-Glycero-3-phosphoethanolamine + H+ + Hexadecanoate (n-C16:0) in the cytosol. Lysophospholipase L1 (2-acylglycerophosphoethanolamine, n-C16:0) (EC 3.1.1.5), encoded by U9C_RS04580. MetaNetX MNXR3279.
- 1-Acyl-sn-glycero-3-phosphoethanolamine (n-C16:1) + H2O → sn-Glycero-3-phosphoethanolamine + H+ + Hexadecenoate (n-C16:1) in the cytosol. Lysophospholipase L1 (2-acylglycerophosphoethanolamine, n-C16:1) (EC 3.1.1.5), encoded by U9C_RS04580. MetaNetX MNXR94196.
- 1-Acyl-sn-glycero-3-phosphoethanolamine (n-C18:0) + H2O → sn-Glycero-3-phosphoethanolamine + H+ + octadecanoate (n-C18:0) in the cytosol. Lysophospholipase L1 (2-acylglycerophosphoethanolamine, n-C18:0) (EC 3.1.1.5), encoded by U9C_RS04580. MetaNetX MNXR80382.
- 1-Acyl-sn-glycero-3-phosphoethanolamine (n-C18:1) + H2O → sn-Glycero-3-phosphoethanolamine + H+ + octadecenoate (n-C18:1) in the cytosol. Lysophospholipase L1 (2-acylglycerophosphoethanolamine, n-C18:1) (EC 3.1.1.5), encoded by U9C_RS04580. MetaNetX MNXR80383.
- 1-Acyl-sn-glycero-3-phosphoglycerol (n-C12:0) + H2O → laurate + Glycerophosphoglycerol + H+ in the cytosol. Lysophospholipase L1 (2-acylglycerophosphoglycerol, n-C12:0) (EC 3.1.1.5), encoded by U9C_RS04580. MetaNetX MNXR94197.
- Glycerophosphoglycerol + H2O → Glycerol 3-phosphate + Glycerol + H+ in the cytosol. Glycerophosphodiester phosphodiesterase (Glycerophosphoglycerol) (EC 3.1.4.46), encoded by WP_002388242.1 or U9C_RS13485 or U9C_RS14430 or WP_002363211.1 or U9C_RS07750 or WP_010729970.1. MetaNetX MNXR69183.
- 1-Acyl-sn-glycero-3-phosphoglycerol (n-C14:0) + H2O → Glycerophosphoglycerol + H+ + tetradecanoate (n-C14:0) in the cytosol. Lysophospholipase L1 (2-acylglycerophosphoglycerol, n-C14:0) (EC 3.1.1.5), encoded by U9C_RS04580. MetaNetX MNXR94198.
- 1-Acyl-sn-glycero-3-phosphoglycerol (n-C14:1) + H2O → Glycerophosphoglycerol + H+ + tetradecenoate (n-C14:1) in the cytosol. Lysophospholipase L1 (2-acylglycerophosphoglycerol, n-C14:1) (EC 3.1.1.5), encoded by U9C_RS04580. MetaNetX MNXR94199.
- 1-Acyl-sn-glycero-3-phosphoglycerol (n-C16:0) + H2O → Glycerophosphoglycerol + H+ + Hexadecanoate (n-C16:0) in the cytosol. Lysophospholipase L1 (2-acylglycerophosphoglycerol, n-C16:0) (EC 3.1.1.5), encoded by U9C_RS04580. MetaNetX MNXR94200.
- 1-Acyl-sn-glycero-3-phosphoglycerol (n-C16:1) + H2O → Glycerophosphoglycerol + H+ + Hexadecenoate (n-C16:1) in the cytosol. Lysophospholipase L1 (2-acylglycerophosphoglycerol, n-C16:1) (EC 3.1.1.5), encoded by U9C_RS04580. MetaNetX MNXR94201.
- 1-Acyl-sn-glycero-3-phosphoglycerol (n-C18:0) + H2O → Glycerophosphoglycerol + H+ + octadecanoate (n-C18:0) in the cytosol. Lysophospholipase L1 (2-acylglycerophosphoglycerol, n-C18:0) (EC 3.1.1.5), encoded by U9C_RS04580. MetaNetX MNXR94202.
- 1-Acyl-sn-glycero-3-phosphoglycerol (n-C18:1) + H2O → Glycerophosphoglycerol + H+ + octadecenoate (n-C18:1) in the cytosol. Lysophospholipase L1 (2-acylglycerophosphoglycerol, n-C18:1) (EC 3.1.1.5), encoded by U9C_RS04580. MetaNetX MNXR69346.
- 2-dodecanoyl-sn-glycerol 3-phosphate + H2O → laurate + Glycerol 3-phosphate + 2 H+ in the cytosol. Lysophospholipase L2 (2-acylglycerophosphotidate, n-C12:0) (EC 3.1.1.5), encoded by U9C_RS04580. MetaNetX MNXR69347.
- 2-tetradecanoyl-sn-glycerol 3-phosphate + H2O → Glycerol 3-phosphate + 2 H+ + tetradecanoate (n-C14:0) in the cytosol. Lysophospholipase L2 (2-acylglycerophosphotidate, n-C14:0) (EC 3.1.1.5), encoded by U9C_RS04580. MetaNetX MNXR69348.
- 2-tetradec-7-enoyl-sn-glycerol 3-phosphate + H2O → Glycerol 3-phosphate + 2 H+ + tetradecenoate (n-C14:1) in the cytosol. Lysophospholipase L2 (2-acylglycerophosphotidate, n-C14:1) (EC 3.1.1.5), encoded by U9C_RS04580. MetaNetX MNXR69349.
- 2-hexadecanoyl-sn-glycerol 3-phosphate + H2O → Glycerol 3-phosphate + 2 H+ + Hexadecanoate (n-C16:0) in the cytosol. Lysophospholipase L2 (2-acylglycerophosphotidate, n-C16:0) (EC 3.1.1.5), encoded by U9C_RS04580. MetaNetX MNXR83224.
- 2-hexadec-9-enoyl-sn-glycerol 3-phosphate + H2O → Glycerol 3-phosphate + 2 H+ + Hexadecenoate (n-C16:1) in the cytosol. Lysophospholipase L2 (2-acylglycerophosphotidate, n-C16:1) (EC 3.1.1.5), encoded by U9C_RS04580. MetaNetX MNXR80385.
- 2-octadecanoyl-sn-glycerol 3-phosphate + H2O → Glycerol 3-phosphate + 2 H+ + octadecanoate (n-C18:0) in the cytosol. Lysophospholipase L2 (2-acylglycerophosphotidate, n-C18:0) (EC 3.1.1.5), encoded by U9C_RS04580. MetaNetX MNXR83225.
- 2-octadec-11-enoyl-sn-glycerol 3-phosphate + H2O → Glycerol 3-phosphate + 2 H+ + octadecenoate (n-C18:1) in the cytosol. Lysophospholipase L2 (2-acylglycerophosphotidate, n-C18:1) (EC 3.1.1.5), encoded by U9C_RS04580. MetaNetX MNXR69352.
- 2-Acyl-sn-glycero-3-phosphoethanolamine (n-C12:0) + H2O → laurate + sn-Glycero-3-phosphoethanolamine + H+ in the cytosol. Lysophospholipase L2 (2-acylglycerophosphoethanolamine, n-C12:0) (EC 3.1.1.5), encoded by U9C_RS04580. MetaNetX MNXR94217.
- 2-Acyl-sn-glycero-3-phosphoethanolamine (n-C14:0) + H2O → sn-Glycero-3-phosphoethanolamine + H+ + tetradecanoate (n-C14:0) in the cytosol. Lysophospholipase L2 (2-acylglycerophosphoethanolamine, n-C14:0) (EC 3.1.1.5), encoded by U9C_RS04580. MetaNetX MNXR3312.
- 2-Acyl-sn-glycero-3-phosphoethanolamine (n-C14:1) + H2O → sn-Glycero-3-phosphoethanolamine + H+ + tetradecenoate (n-C14:1) in the cytosol. Lysophospholipase L2 (2-acylglycerophosphoethanolamine, n-C14:1) (EC 3.1.1.5), encoded by U9C_RS04580. MetaNetX MNXR94218.
- 2-Acyl-sn-glycero-3-phosphoethanolamine (n-C16:0) + H2O → sn-Glycero-3-phosphoethanolamine + H+ + Hexadecanoate (n-C16:0) in the cytosol. Lysophospholipase L2 (2-acylglycerophosphoethanolamine, n-C16:0) (EC 3.1.1.5), encoded by U9C_RS04580. MetaNetX MNXR69370.
- 2-Acyl-sn-glycero-3-phosphoethanolamine (n-C16:1) + H2O → sn-Glycero-3-phosphoethanolamine + H+ + Hexadecenoate (n-C16:1) in the cytosol. Lysophospholipase L2 (2-acylglycerophosphoethanolamine, n-C16:1) (EC 3.1.1.5), encoded by U9C_RS04580. MetaNetX MNXR94219.
- 2-Acyl-sn-glycero-3-phosphoethanolamine (n-C18:0) + H2O → sn-Glycero-3-phosphoethanolamine + H+ + octadecanoate (n-C18:0) in the cytosol. Lysophospholipase L2 (2-acylglycerophosphoethanolamine, n-C18:0) (EC 3.1.1.5), encoded by U9C_RS04580. MetaNetX MNXR69371.
- 2-Acyl-sn-glycero-3-phosphoethanolamine (n-C18:1) + H2O → sn-Glycero-3-phosphoethanolamine + H+ + octadecenoate (n-C18:1) in the cytosol. Lysophospholipase L2 (2-acylglycerophosphoethanolamine, n-C18:1) (EC 3.1.1.5), encoded by U9C_RS04580. MetaNetX MNXR94220.
- 2-Acyl-sn-glycero-3-phosphoglycerol (n-C12:0) + H2O → laurate + Glycerophosphoglycerol + H+ in the cytosol. Lysophospholipase L2 (2-acylglycerophosphoglycerol, n-C12:0) (EC 3.1.1.5), encoded by U9C_RS04580. MetaNetX MNXR94221.
- 2-Acyl-sn-glycero-3-phosphoglycerol (n-C14:0) + H2O → Glycerophosphoglycerol + H+ + tetradecanoate (n-C14:0) in the cytosol. Lysophospholipase L2 (2-acylglycerophosphoglycerol, n-C14:0) (EC 3.1.1.5), encoded by U9C_RS04580. MetaNetX MNXR94222.
- 2-Acyl-sn-glycero-3-phosphoglycerol (n-C14:1) + H2O → Glycerophosphoglycerol + H+ + tetradecenoate (n-C14:1) in the cytosol. Lysophospholipase L2 (2-acylglycerophosphoglycerol, n-C14:1) (EC 3.1.1.5), encoded by U9C_RS04580. MetaNetX MNXR94223.
- 2-Acyl-sn-glycero-3-phosphoglycerol (n-C16:0) + H2O → Glycerophosphoglycerol + H+ + Hexadecanoate (n-C16:0) in the cytosol. Lysophospholipase L2 (2-acylglycerophosphoglycerol, n-C16:0) (EC 3.1.1.5), encoded by U9C_RS04580. MetaNetX MNXR94224.
- 2-Acyl-sn-glycero-3-phosphoglycerol (n-C16:1) + H2O → Glycerophosphoglycerol + H+ + Hexadecenoate (n-C16:1) in the cytosol. Lysophospholipase L2 (2-acylglycerophosphoglycerol, n-C16:1) (EC 3.1.1.5), encoded by U9C_RS04580. MetaNetX MNXR94225.
- 2-Acyl-sn-glycero-3-phosphoglycerol (n-C18:0) + H2O → Glycerophosphoglycerol + H+ + octadecanoate (n-C18:0) in the cytosol. Lysophospholipase L2 (2-acylglycerophosphoglycerol, n-C18:0) (EC 3.1.1.5), encoded by U9C_RS04580. MetaNetX MNXR94226.
- 2-Acyl-sn-glycero-3-phosphoglycerol (n-C18:1) + H2O → Glycerophosphoglycerol + H+ + octadecenoate (n-C18:1) in the cytosol. Lysophospholipase L2 (2-acylglycerophosphoglycerol, n-C18:1) (EC 3.1.1.5), encoded by U9C_RS04580. MetaNetX MNXR94227.
- N-methylethanolaminium phosphate(1-) + CTP + H+ ⇌ CDP-N-methylethanolamine + Diphosphate in the cytosol. CTP:N-methylethanolamine-phosphate cytidylyltransferase, encoded by WP_002378508.1 or WP_002388252.1 or U9C_RS14475.
- CTP + O-phosphonatoethanaminium(1-) + H+ → CDP-ethanolamine(1-) + Diphosphate in the cytosol. Phosphoethanolamine Cytidyltransferase (EC 2.7.7.14), encoded by U9C_RS17555. Rhea 24595; KEGG R02038; MetaNetX MNXR102498.
- 1-alkyl 2-acylglycerol + CDP-ethanolamine(1-) + H+ → 1-alkyl 2-acylglycerol 3-phosphoethanolamine + CMP + H2O in the cytosol. Alkyl Acylglycerol Phosphoethanolamine Transferase, encoded by U9C_RS08790 or WP_002355894.1.